333849.47 (emmamglass/PATHGENN): Taurine and hypotaurine metabolism
Organism: Enterococcus faecium DO
5 reactions and 6 genes.
The model file names no subsystems; reactions are grouped by the subsystem or pathway that their identifiers have in BiGG, VMH, KEGG or MetaCyc, so a group may be only a fragment of its pathway.
Identifiers like vni:VIBNI_A2557 are KEGG genes, often of other species, which seem to stand in for this genome's matching genes.

1. 3-Sulfino-L-alanine carboxy-lyase, EC 4.1.1.15, 4.1.1.29
   3-Sulfinoalanine + H+ => Hypotaurine + CO2  (cytosol)
   Genes: vni:VIBNI_A2557 or efu:HMPREF0351_10261

2. 3-Sulfo-L-Alanine Carboxy-Lyase (Taurine-Forming), EC 4.1.1.-, 4.1.1.15, 4.1.1.29
   L-Cysteate + H+ => Taurine + CO2  (cytosol)
   Genes: vni:VIBNI_A2557 or efu:HMPREF0351_10261

3. (5-L-Glutamyl)-Peptide:Taurine 5-Glutamyltransferase, EC 2.3.2.2
   (5-L-Glutamyl)-peptide + Taurine <=> 5-Glutamyl-taurine + Peptide  (cytosol)
   Genes: hpaz:K756_11830

4. Acetate Kinase (Ec:2.7.2.1), EC 2.7.2.15
   ATP + Acetate <=> Acetylphosphate + ADP  (cytosol)
   Genes: efc:EFAU004_02510 or achr:C2U31_11105

5. Acetyl-Coa:Phosphate Acetyltransferase, EC 2.3.1.8
   Phosphate + Acetyl-CoA <=> CoA + Acetylphosphate  (cytosol)
   Genes: efc:EFAU004_00652